Organism: Homo sapiens
Category: Metabolic

Description:
A triglyceride (TG, triacylglycerol, TAG, or triacylglyceride) is an ester derived from glycerol and three fatty acids. Triglycerides are the main constituents of body fat in humans and other animals, as well as vegetable fat. They are also present in the blood to enable the bidirectional transference of adipose fat and blood glucose from the liver, and are a major component of human skin oils. (Wikipedia) De novo biosynthesis of triglycerides is also known as the phosphatidic acid pathway, and it is mainly associated with the liver and adipose tissue. All membrane-localized enzymes are coloured dark green in the image. First, dihydroxyacetone phosphate (or glycerone phosphate) from glycolysis is used by the cytosolic enzyme glycerol-3-phosphate dehydrogenase [NAD(+)] to synthesize sn-glycerol 3-phosphate. Second, the mitochondrial outer membrane enzyme glycerol-3-phosphate acyltransferase esterifies an acyl-group to the sn-1 position of sn-glycerol 3-phosphate to form 1-acyl-sn-glycerol 3-phosphate (lysophosphatidic acid or LPA). The next three steps are localized to the endoplasmic reticulum membrane. The enzyme 1-acyl-sn-glycerol-3-phosphate acyltransferase converts LPA into phosphatidic acid (1,2-diacyl-sn-glycerol 3-phosphate) by esterifying an acyl-group to the sn-2 position of the glycerol backbone. Next, magnesium-dependent phosphatidate phosphatase catalyzes the conversion of phosphatidic acid into diacylglycerol. Last, the enzyme diacylglycerol O-acyltransferase synthesizes triacylglycerol from diacylglycerol and a fatty acyl-CoA.

Steps:
1. NADH + Dihydroxyacetone phosphate + Hydrogen Ion => NAD + Glycerol 3-phosphate; catalyst: Glycerol-3-phosphate dehydrogenase [NAD(+)], cytoplasmic (GPD1)
2. Eicosanoyl-CoA + Glycerol 3-phosphate => Coenzyme A + LPA(20:0/0:0); catalyst: Glycerol-3-phosphate acyltransferase 1, mitochondrial (GPAM)
3. LPA(20:0/0:0) + Stearoyl-CoA => Coenzyme A + PA(20:0/18:0); catalyst: 1-acyl-sn-glycerol-3-phosphate acyltransferase alpha (AGPAT1)
4. Water + PA(20:0/18:0) => DG(20:0/18:0/0:0) + Phosphate; catalyst: Phosphatidate phosphatase LPIN1 (LPIN1)
5. DG(20:0/18:0/0:0) + gamma-Linolenoyl-CoA => Coenzyme A + TG(20:0/18:0/18:3(6Z,9Z,12Z)); catalyst: Diacylglycerol O-acyltransferase 1 (DGAT1)

Linked pathways:
Glycolysis via Dihydroxyacetone phosphate

Proteins:
Glycerol-3-phosphate acyltransferase 1, mitochondrial (GPAM, Q9HCL2); Glycerol-3-phosphate dehydrogenase [NAD(+)], cytoplasmic (GPD1, P21695); 1-acyl-sn-glycerol-3-phosphate acyltransferase alpha (AGPAT1, Q99943); Diacylglycerol O-acyltransferase 1 (DGAT1, O75907); Phosphatidate phosphatase LPIN1 (LPIN1, Q14693)

Metabolites:
Coenzyme A; DG(20:0/18:0/0:0); Dihydroxyacetone phosphate; Eicosanoyl-CoA; Glycerol 3-phosphate; Hydrogen Ion; LPA(20:0/0:0); NAD; NADH; PA(20:0/18:0); Phosphate; Stearoyl-CoA; TG(20:0/18:0/18:3(6Z,9Z,12Z)); Water; gamma-Linolenoyl-CoA

References:
PMID 18238778, PMID 21873652, PMID 16214399, PMID 8944226, PMID 24549054, PMID 7772607, PMID 14702039, PMID 17974005

Pathway: De Novo Triacylglycerol Biosynthesis TG(20:0/18:0/18:3(6Z,9Z,12Z)) (SMP0018944, PW019819)